Alcanivorax-pacificus (paromita98/RECONSTRUCTION-OF-GENOME-SCALE-METABOLIC-MODEL): stachyose degradation
Organism: Isoalcanivorax pacificus
4 reactions and 2 genes.

- UTP + Glucose-1-phosphate <=> PPi + UDP-glucose in the cytosol. UTP:alpha-D-glucose-1-phosphate uridylyltransferase (EC 2.7.7.64, 2.7.7.9), encoded by NZ_CP004387_1_2324552_2323692.
- UDP-glucose <=> UDP-galactose in the cytosol. UDPglucose 4-epimerase (EC 5.1.3.2), encoded by NZ_CP004387_1_2345782_2344787.
- UDP-N-acetylglucosamine <=> UDP-N-acetyl-D-galactosamine in the cytosol. UDP-N-acetyl-D-glucosamine 4-epimerase (EC 5.1.3.2), encoded by NZ_CP004387_1_2345782_2344787.
- dTDPglucose <=> dTDP-galactose in the cytosol. dTDPglucose 4-epimerase (EC 5.1.3.2), encoded by NZ_CP004387_1_2345782_2344787.

Genes: NZ_CP004387_1_2324552_2323692, NZ_CP004387_1_2345782_2344787